One subsystem of Generated by homology with MetaCyc database (JunGeng/Microbiota-D3), a genome-scale metabolic model of Ruminococcus champanellensis 18P13 = JCM 17042: 6 reactions and 7 genes.

- D-glyceraldehyde 3-phosphate + H+ + pyruvate → CO2 + 1-deoxy-D-xylulose 5-phosphate in the system. 1-deoxy-D-xylulose-5-phosphate synthase;1-deoxy-D-xylulose 5-phosphate synthase;1-deoxyxylulose-5-phosphate synthase (EC 2.2.1.7), encoded by RUM_RS04335 or WP_049775572.1.
- 2-C-methyl-D-erythritol 4-phosphate + NADP+ ⇌ 1-deoxy-D-xylulose 5-phosphate + NADPH + H+ in the system. 1-deoxy-D-xylulose 5-phosphate reductoisomerase;1-deoxy-D-ribulose 5-phosphate reductoisomerase (EC 1.1.1.267), encoded by WP_041326393.1.
- 2-C-methyl-D-erythritol 4-phosphate + CTP + H+ → 4-(cytidine 5'-diphospho)-2-C-methyl-D-erythritol + diphosphate in the system. 2-C-methyl-D-erythritol 4-phosphate cytidylyltransferase;4-diphosphocytidyl-2C-methyl-D-erythritol synthase (EC 2.7.7.60), encoded by ispD.
- 4-(cytidine 5'-diphospho)-2-C-methyl-D-erythritol + ATP → 2-phospho-4-(cytidine 5'-diphospho)-2-C-methyl-D-erythritol + ADP + H+ in the system. 4-(cytidine 5'-diphospho)-2-C-methyl-D-erythritol kinase;4-diphosphocytidyl-2-C-methyl-D-erythritol kinase (EC 2.7.1.148), encoded by ispE.
- 2-phospho-4-(cytidine 5'-diphospho)-2-C-methyl-D-erythritol → 2-C-methyl-D-erythritol-2,4-cyclodiphosphate + CMP in the system. 2-C-methyl-D-erythritol 2,4-cyclodiphosphate synthase;2C-methyl-D-erythritol 2,4-cyclodiphosphate synthase (EC 4.6.1.12), encoded by ispF.
- 2-C-methyl-D-erythritol-2,4-cyclodiphosphate + Reduced-flavodoxins → (E)-4-hydroxy-3-methylbut-2-en-1-yl diphosphate + Oxidized-flavodoxins + H+ + H2O in the system. 1-hydroxy-2-methyl-2-(E)-butenyl 4-diphosphate synthase (EC 1.17.7.3), encoded by ispG.

Subsystem: methylerythritol phosphate pathway I